Model Exported from COBRA Toolbox (emilpaulitz/PCM): Reactions with no subsystem (part 3 of 3)
Organism: an organism or community that the file does not name
711 reactions and 493 genes.

378. usage_prot_G00654
   prot_pool => prot_G00654  (chloroplast)
   Genes: ATTul_0_3G18830

379. usage_prot_G00657
   prot_pool => prot_G00657  (chloroplast)
   Genes: ATTul_0_3G52090

380. usage_prot_G00660
   prot_pool => prot_G00660  (chloroplast)
   Genes: ATTul_0_3G11080

381. usage_prot_G00664
   prot_pool => prot_G00664  (chloroplast)
   Genes: ATTul_0_3G30270

382. usage_prot_G00665
   prot_pool => prot_G00665  (chloroplast)
   Genes: ATTul_0_3G43760

383. usage_prot_G00668
   prot_pool => prot_G00668  (chloroplast)
   Genes: ATTul_0_3G48910

384. usage_prot_G00670
   prot_pool => prot_G00670  (chloroplast)
   Genes: ATTul_0_3G11840

385. usage_prot_G00672
   prot_pool => prot_G00672  (chloroplast)
   Genes: ATTul_0_3G46850

386. usage_prot_G00674
   prot_pool => prot_G00674  (chloroplast)
   Genes: ATTul_0_3G20790

387. usage_prot_G00681
   prot_pool => prot_G00681  (chloroplast)
   Genes: ATTul_0_3G23460

388. usage_prot_G00682
   prot_pool => prot_G00682  (chloroplast)
   Genes: ATTul_0_3G44840

389. usage_prot_G00683
   prot_pool => prot_G00683  (chloroplast)
   Genes: ATTul_0_3G23550

390. usage_prot_G00685
   prot_pool => prot_G00685  (chloroplast)
   Genes: ATTul_0_3G11720

391. usage_prot_G00701
   prot_pool => prot_G00701  (chloroplast)
   Genes: ATTul_0_3G34040

392. usage_prot_G00702
   prot_pool => prot_G00702  (chloroplast)
   Genes: ATTul_0_3G10540

393. usage_prot_G00703
   prot_pool => prot_G00703  (chloroplast)
   Genes: ATTul_0_3G34610

394. usage_prot_G00708
   prot_pool => prot_G00708  (chloroplast)
   Genes: ATTul_0_3G30210

395. usage_prot_G00709
   prot_pool => prot_G00709  (chloroplast)
   Genes: ATTul_0_3G34620

396. usage_prot_G00712
   prot_pool => prot_G00712  (chloroplast)
   Genes: ATTul_0_3G44070

397. usage_prot_G00713
   prot_pool => prot_G00713  (chloroplast)
   Genes: ATTul_0_3G43320

398. usage_prot_G00717
   prot_pool => prot_G00717  (chloroplast)
   Genes: ATTul_0_3G43920

399. usage_prot_G00724
   prot_pool => prot_G00724  (chloroplast)
   Genes: ATTul_0_3G20010

400. usage_prot_G00725
   prot_pool => prot_G00725  (chloroplast)
   Genes: ATTul_0_3G23530

401. usage_prot_G00726
   prot_pool => prot_G00726  (chloroplast)
   Genes: ATTul_0_3G42780

402. usage_prot_G00727
   prot_pool => prot_G00727  (chloroplast)
   Genes: ATTul_0_3G34700

403. usage_prot_G00728
   prot_pool => prot_G00728  (chloroplast)
   Genes: ATTul_0_3G28630

404. usage_prot_G00732
   prot_pool => prot_G00732  (chloroplast)
   Genes: ATTul_0_3G52370

405. usage_prot_G00733
   prot_pool => prot_G00733  (chloroplast)
   Genes: ATTul_0_3G19910

406. usage_prot_G00737
   prot_pool => prot_G00737  (chloroplast)
   Genes: ATTul_0_3G48140

407. usage_prot_G00739
   prot_pool => prot_G00739  (chloroplast)
   Genes: ATTul_0_3G40710

408. usage_prot_G00741
   prot_pool => prot_G00741  (chloroplast)
   Genes: ATTul_0_3G51540

409. usage_prot_G00743
   prot_pool => prot_G00743  (chloroplast)
   Genes: ATTul_0_3G15550

410. usage_prot_G00747
   prot_pool => prot_G00747  (chloroplast)
   Genes: ATTul_0_3G10130

411. usage_prot_G00751
   prot_pool => prot_G00751  (chloroplast)
   Genes: ATTul_0_3G10200

412. usage_prot_G00758
   prot_pool => prot_G00758  (chloroplast)
   Genes: ATTul_0_3G49980

413. usage_prot_G00762
   prot_pool => prot_G00762  (chloroplast)
   Genes: ATTul_0_3G50970

414. usage_prot_G00767
   prot_pool => prot_G00767  (chloroplast)
   Genes: ATTul_0_3G30680

415. usage_prot_G00771
   prot_pool => prot_G00771  (chloroplast)
   Genes: ATTul_0_3G55230

416. usage_prot_G00775
   prot_pool => prot_G00775  (chloroplast)
   Genes: ATTul_0_3G56500

417. usage_prot_G00780
   prot_pool => prot_G00780  (chloroplast)
   Genes: ATTul_0_3G54490

418. usage_prot_G00786
   prot_pool => prot_G00786  (chloroplast)
   Genes: ATTul_0_3G49600

419. usage_prot_G00787
   prot_pool => prot_G00787  (chloroplast)
   Genes: ATTul_0_3G45920

420. usage_prot_G00791
   prot_pool => prot_G00791  (chloroplast)
   Genes: ATTul_0_3G50010

421. usage_prot_G00795
   prot_pool => prot_G00795  (chloroplast)
   Genes: ATTul_0_3G37920

422. usage_prot_G00796
   prot_pool => prot_G00796  (chloroplast)
   Genes: ATTul_0_3G29480

423. usage_prot_G00799
   prot_pool => prot_G00799  (chloroplast)
   Genes: ATTul_0_3G23500

424. usage_prot_G00805
   prot_pool => prot_G00805  (chloroplast)
   Genes: ATTul_0_3G23010

425. usage_prot_G00808
   prot_pool => prot_G00808  (chloroplast)
   Genes: ATTul_0_3G51770

426. usage_prot_G00809
   prot_pool => prot_G00809  (chloroplast)
   Genes: ATTul_0_3G52420

427. usage_prot_G00810
   prot_pool => prot_G00810  (chloroplast)
   Genes: ATTul_0_3G50920

428. usage_prot_G00812
   prot_pool => prot_G00812  (chloroplast)
   Genes: ATTul_0_3G35510

429. usage_prot_G00817
   prot_pool => prot_G00817  (chloroplast)
   Genes: ATTul_0_3G40940

430. usage_prot_G00820
   prot_pool => prot_G00820  (chloroplast)
   Genes: ATTul_0_3G23940

431. usage_prot_G00824
   prot_pool => prot_G00824  (chloroplast)
   Genes: ATTul_0_3G20750

432. usage_prot_G00825
   prot_pool => prot_G00825  (chloroplast)
   Genes: ATTul_0_3G12690

433. usage_prot_G00833
   prot_pool => prot_G00833  (chloroplast)
   Genes: ATTul_0_3G50340

434. usage_prot_G00836
   prot_pool => prot_G00836  (chloroplast)
   Genes: ATTul_0_3G57790

435. usage_prot_G00840
   prot_pool => prot_G00840  (chloroplast)
   Genes: ATTul_0_3G35710

436. usage_prot_G00845
   prot_pool => prot_G00845  (chloroplast)
   Genes: ATTul_0_3G47970

437. usage_prot_G00848
   prot_pool => prot_G00848  (chloroplast)
   Genes: ATTul_0_3G27830

438. usage_prot_G00852
   prot_pool => prot_G00852  (chloroplast)
   Genes: ATTul_0_3G13890

439. usage_prot_G00861
   prot_pool => prot_G00861  (chloroplast)
   Genes: ATTul_0_3G36640

440. usage_prot_G00877
   prot_pool => prot_G00877  (chloroplast)
   Genes: ATTul_0_3G31980

441. usage_prot_G00880
   prot_pool => prot_G00880  (chloroplast)
   Genes: ATTul_0_3G49620

442. usage_prot_G00882
   prot_pool => prot_G00882  (chloroplast)
   Genes: ATTul_0_3G26930

443. usage_prot_G00884
   prot_pool => prot_G00884  (chloroplast)
   Genes: ATTul_0_3G25220

444. usage_prot_G00885
   prot_pool => prot_G00885  (chloroplast)
   Genes: ATTul_0_3G50740

445. usage_prot_G00886
   prot_pool => prot_G00886  (chloroplast)
   Genes: ATTul_0_3G17960

446. usage_prot_G00891
   prot_pool => prot_G00891  (chloroplast)
   Genes: ATTul_0_3G23400

447. usage_prot_G00893
   prot_pool => prot_G00893  (chloroplast)
   Genes: ATTul_0_3G11670

448. usage_prot_G00894
   prot_pool => prot_G00894  (chloroplast)
   Genes: ATTul_0_3G32990

449. usage_prot_G00896
   prot_pool => prot_G00896  (chloroplast)
   Genes: ATTul_0_3G49050

450. usage_prot_G00897
   prot_pool => prot_G00897  (chloroplast)
   Genes: ATTul_0_3G53660

451. usage_prot_G00900
   prot_pool => prot_G00900  (chloroplast)
   Genes: ATTul_0_3G53340

452. usage_prot_G00902
   prot_pool => prot_G00902  (chloroplast)
   Genes: ATTul_0_3G24930

453. usage_prot_G00911
   prot_pool => prot_G00911  (chloroplast)
   Genes: ATTul_0_3G26040

454. usage_prot_G00912
   prot_pool => prot_G00912  (chloroplast)
   Genes: ATTul_0_3G10560

455. usage_prot_G00917
   prot_pool => prot_G00917  (chloroplast)
   Genes: ATTul_0_3G21570

456. usage_prot_G00918
   prot_pool => prot_G00918  (chloroplast)
   Genes: ATTul_0_3G25340

457. usage_prot_G00922
   prot_pool => prot_G00922  (chloroplast)
   Genes: ATTul_0_3G32060

458. usage_prot_G00928
   prot_pool => prot_G00928  (chloroplast)
   Genes: ATTul_0_3G31530

459. usage_prot_G00930
   prot_pool => prot_G00930  (chloroplast)
   Genes: ATTul_0_3G29700

460. usage_prot_G00931
   prot_pool => prot_G00931  (chloroplast)
   Genes: ATTul_0_3G53560

461. usage_prot_G00938
   prot_pool => prot_G00938  (chloroplast)
   Genes: ATTul_0_3G48610

462. usage_prot_G00940
   prot_pool => prot_G00940  (chloroplast)
   Genes: ATTul_0_3G11680

463. usage_prot_G00943
   prot_pool => prot_G00943  (chloroplast)
   Genes: ATTul_0_3G34600

464. usage_prot_G00944
   prot_pool => prot_G00944  (chloroplast)
   Genes: ATTul_0_3G55330

465. usage_prot_G00949
   prot_pool => prot_G00949  (chloroplast)
   Genes: ATTul_0_3G16890

466. usage_prot_G00951
   prot_pool => prot_G00951  (chloroplast)
   Genes: ATTul_0_3G42700

467. usage_prot_G00952
   prot_pool => prot_G00952  (chloroplast)
   Genes: ATTul_0_3G32970

468. usage_prot_G00957
   prot_pool => prot_G00957  (chloroplast)
   Genes: ATTul_0_4G15100

469. usage_prot_G00964
   prot_pool => prot_G00964  (chloroplast)
   Genes: ATTul_0_4G37420

470. usage_prot_G00966
   prot_pool => prot_G00966  (chloroplast)
   Genes: ATTul_0_4G21710

471. usage_prot_G00967
   prot_pool => prot_G00967  (chloroplast)
   Genes: ATTul_0_4G39330

472. usage_prot_G00975
   prot_pool => prot_G00975  (chloroplast)
   Genes: ATTul_0_4G26370

473. usage_prot_G00976
   prot_pool => prot_G00976  (chloroplast)
   Genes: ATTul_0_4G27430

474. usage_prot_G00978
   prot_pool => prot_G00978  (chloroplast)
   Genes: ATTul_0_4G45420

475. usage_prot_G00979
   prot_pool => prot_G00979  (chloroplast)
   Genes: ATTul_0_4G10910

476. usage_prot_G00983
   prot_pool => prot_G00983  (chloroplast)
   Genes: ATTul_0_4G27040

477. usage_prot_G00989
   prot_pool => prot_G00989  (chloroplast)
   Genes: ATTul_0_4G34450

478. usage_prot_G00991
   prot_pool => prot_G00991  (chloroplast)
   Genes: ATTul_0_4G28420

479. usage_prot_G00992
   prot_pool => prot_G00992  (chloroplast)
   Genes: ATTul_0_4G43910

480. usage_prot_G00994
   prot_pool => prot_G00994  (chloroplast)
   Genes: ATTul_0_4G36330

481. usage_prot_G00996
   prot_pool => prot_G00996  (chloroplast)
   Genes: ATTul_0_4G20910

482. usage_prot_G00999
   prot_pool => prot_G00999  (chloroplast)
   Genes: ATTul_0_4G34570

483. usage_prot_G01001
   prot_pool => prot_G01001  (chloroplast)
   Genes: ATTul_0_4G26320

484. usage_prot_G01004
   prot_pool => prot_G01004  (chloroplast)
   Genes: ATTul_0_4G38430

485. usage_prot_G01011
   prot_pool => prot_G01011  (chloroplast)
   Genes: ATTul_0_4G10790

486. usage_prot_G01014
   prot_pool => prot_G01014  (chloroplast)
   Genes: ATTul_0_4G29780

487. usage_prot_G01022
   prot_pool => prot_G01022  (chloroplast)
   Genes: ATTul_0_4G40540

488. usage_prot_G01031
   prot_pool => prot_G01031  (chloroplast)
   Genes: ATTul_0_4G37370

489. usage_prot_G01034
   prot_pool => prot_G01034  (chloroplast)
   Genes: ATTul_0_4G32440

490. usage_prot_G01035
   prot_pool => prot_G01035  (chloroplast)
   Genes: ATTul_0_4G38440

491. usage_prot_G01036
   prot_pool => prot_G01036  (chloroplast)
   Genes: ATTul_0_4G32210

492. usage_prot_G01040
   prot_pool => prot_G01040  (chloroplast)
   Genes: ATTul_0_4G34930

493. usage_prot_G01043
   prot_pool => prot_G01043  (chloroplast)
   Genes: ATTul_0_4G25150

494. usage_prot_G01048
   prot_pool => prot_G01048  (chloroplast)
   Genes: ATTul_0_4G41770

495. usage_prot_G01057
   prot_pool => prot_G01057  (chloroplast)
   Genes: ATTul_0_4G19550

496. usage_prot_G01061
   prot_pool => prot_G01061  (chloroplast)
   Genes: ATTul_0_4G12020

497. usage_prot_G01063
   prot_pool => prot_G01063  (chloroplast)
   Genes: ATTul_0_4G47160

498. usage_prot_G01076
   prot_pool => prot_G01076  (chloroplast)
   Genes: ATTul_0_4G30510

499. usage_prot_G01084
   prot_pool => prot_G01084  (chloroplast)
   Genes: ATTul_0_4G42350

500. usage_prot_G01088
   prot_pool => prot_G01088  (chloroplast)
   Genes: ATTul_0_4G16350

501. usage_prot_G01095
   prot_pool => prot_G01095  (chloroplast)
   Genes: ATTul_0_4G22560

502. usage_prot_G01098
   prot_pool => prot_G01098  (chloroplast)
   Genes: ATTul_0_4G14450

503. usage_prot_G01099
   prot_pool => prot_G01099  (chloroplast)
   Genes: ATTul_0_4G13180

504. usage_prot_G01101
   prot_pool => prot_G01101  (chloroplast)
   Genes: ATTul_0_4G46450

505. usage_prot_G01106
   prot_pool => prot_G01106  (chloroplast)
   Genes: ATTul_0_4G13170

506. usage_prot_G01107
   prot_pool => prot_G01107  (chloroplast)
   Genes: ATTul_0_4G31990

507. usage_prot_G01108
   prot_pool => prot_G01108  (chloroplast)
   Genes: ATTul_0_4G20280

508. usage_prot_G01111
   prot_pool => prot_G01111  (chloroplast)
   Genes: ATTul_0_4G26210

509. usage_prot_G01118
   prot_pool => prot_G01118  (chloroplast)
   Genes: ATTul_0_4G45160

510. usage_prot_G01119
   prot_pool => prot_G01119  (chloroplast)
   Genes: ATTul_0_4G13610

511. usage_prot_G01135
   prot_pool => prot_G01135  (chloroplast)
   Genes: ATTul_0_4G38480

512. usage_prot_G01136
   prot_pool => prot_G01136  (chloroplast)
   Genes: ATTul_0_4G13680

513. usage_prot_G01144
   prot_pool => prot_G01144  (chloroplast)
   Genes: ATTul_0_4G29510

514. usage_prot_G01148
   prot_pool => prot_G01148  (chloroplast)
   Genes: ATTul_0_4G34320

515. usage_prot_G01155
   prot_pool => prot_G01155  (chloroplast)
   Genes: ATTul_0_4G22260

516. usage_prot_G01158
   prot_pool => prot_G01158  (chloroplast)
   Genes: ATTul_0_4G47480

517. usage_prot_G01160
   prot_pool => prot_G01160  (chloroplast)
   Genes: ATTul_0_4G44300

518. usage_prot_G01163
   prot_pool => prot_G01163  (chloroplast)
   Genes: ATTul_0_4G39480

519. usage_prot_G01170
   prot_pool => prot_G01170  (chloroplast)
   Genes: ATTul_0_4G41030

520. usage_prot_G01172
   prot_pool => prot_G01172  (chloroplast)
   Genes: ATTul_0_4G23350

521. usage_prot_G01177
   prot_pool => prot_G01177  (chloroplast)
   Genes: ATTul_0_4G41220

522. usage_prot_G01178
   prot_pool => prot_G01178  (chloroplast)
   Genes: ATTul_0_4G40290

523. usage_prot_G01179
   prot_pool => prot_G01179  (chloroplast)
   Genes: ATTul_0_4G40050

524. usage_prot_G01180
   prot_pool => prot_G01180  (chloroplast)
   Genes: ATTul_0_4G43180

525. usage_prot_G01185
   prot_pool => prot_G01185  (chloroplast)
   Genes: ATTul_0_4G19160

526. usage_prot_G01188
   prot_pool => prot_G01188  (chloroplast)
   Genes: ATTul_0_4G41950

527. usage_prot_G01189
   prot_pool => prot_G01189  (chloroplast)
   Genes: ATTul_0_4G28750

528. usage_prot_G01194
   prot_pool => prot_G01194  (chloroplast)
   Genes: ATTul_0_4G33090

529. usage_prot_G01196
   prot_pool => prot_G01196  (chloroplast)
   Genes: ATTul_0_4G40330

530. usage_prot_G01197
   prot_pool => prot_G01197  (chloroplast)
   Genes: ATTul_0_4G46350

531. usage_prot_G01198
   prot_pool => prot_G01198  (chloroplast)
   Genes: ATTul_0_4G45950

532. usage_prot_G01206
   prot_pool => prot_G01206  (chloroplast)
   Genes: ATTul_0_5G62220

533. usage_prot_G01207
   prot_pool => prot_G01207  (chloroplast)
   Genes: ATTul_0_5G29640

534. usage_prot_G01211
   prot_pool => prot_G01211  (chloroplast)
   Genes: ATTul_0_5G46650

535. usage_prot_G01212
   prot_pool => prot_G01212  (chloroplast)
   Genes: ATTul_0_5G26710

536. usage_prot_G01213
   prot_pool => prot_G01213  (chloroplast)
   Genes: ATTul_0_5G19970

537. usage_prot_G01216
   prot_pool => prot_G01216  (chloroplast)
   Genes: ATTul_0_5G48920

538. usage_prot_G01218
   prot_pool => prot_G01218  (chloroplast)
   Genes: ATTul_0_5G19070

539. usage_prot_G01224
   prot_pool => prot_G01224  (chloroplast)
   Genes: ATTul_0_5G35350

540. usage_prot_G01225
   prot_pool => prot_G01225  (chloroplast)
   Genes: ATTul_0_5G64400

541. usage_prot_G01228
   prot_pool => prot_G01228  (chloroplast)
   Genes: ATTul_0_5G52710

542. usage_prot_G01231
   prot_pool => prot_G01231  (chloroplast)
   Genes: ATTul_0_5G21320

543. usage_prot_G01232
   prot_pool => prot_G01232  (chloroplast)
   Genes: ATTul_0_5G20990

544. usage_prot_G01234
   prot_pool => prot_G01234  (chloroplast)
   Genes: ATTul_0_5G65300

545. usage_prot_G01238
   prot_pool => prot_G01238  (chloroplast)
   Genes: ATTul_0_5G13650

546. usage_prot_G01239
   prot_pool => prot_G01239  (chloroplast)
   Genes: ATTul_0_5G17860

547. usage_prot_G01244
   prot_pool => prot_G01244  (chloroplast)
   Genes: ATTul_0_5G56600

548. usage_prot_G01246
   prot_pool => prot_G01246  (chloroplast)
   Genes: ATTul_0_5G18370

549. usage_prot_G01248
   prot_pool => prot_G01248  (chloroplast)
   Genes: ATTul_0_5G55370

550. usage_prot_G01249
   prot_pool => prot_G01249  (chloroplast)
   Genes: ATTul_0_5G45140

551. usage_prot_G01258
   prot_pool => prot_G01258  (chloroplast)
   Genes: ATTul_0_5G61750

552. usage_prot_G01261
   prot_pool => prot_G01261  (chloroplast)
   Genes: ATTul_0_5G44530

553. usage_prot_G01262
   prot_pool => prot_G01262  (chloroplast)
   Genes: ATTul_0_5G24010

554. usage_prot_G01274
   prot_pool => prot_G01274  (chloroplast)
   Genes: ATTul_0_5G50380

555. usage_prot_G01275
   prot_pool => prot_G01275  (chloroplast)
   Genes: ATTul_0_5G64820

556. usage_prot_G01276
   prot_pool => prot_G01276  (chloroplast)
   Genes: ATTul_0_5G24760

557. usage_prot_G01281
   prot_pool => prot_G01281  (chloroplast)
   Genes: ATTul_0_5G20130

558. usage_prot_G01286
   prot_pool => prot_G01286  (chloroplast)
   Genes: ATTul_0_5G51990

559. usage_prot_G01288
   prot_pool => prot_G01288  (chloroplast)
   Genes: ATTul_0_5G42630

560. usage_prot_G01290
   prot_pool => prot_G01290  (chloroplast)
   Genes: ATTul_0_5G12390

561. usage_prot_G01296
   prot_pool => prot_G01296  (chloroplast)
   Genes: ATTul_0_5G23040

562. usage_prot_G01298
   prot_pool => prot_G01298  (chloroplast)
   Genes: ATTul_0_5G23810

563. usage_prot_G01300
   prot_pool => prot_G01300  (chloroplast)
   Genes: ATTul_0_5G37660

564. usage_prot_G01301
   prot_pool => prot_G01301  (chloroplast)
   Genes: ATTul_0_5G33480

565. usage_prot_G01302
   prot_pool => prot_G01302  (chloroplast)
   Genes: ATTul_0_5G23820

566. usage_prot_G01303
   prot_pool => prot_G01303  (chloroplast)
   Genes: ATTul_0_5G56680

567. usage_prot_G01309
   prot_pool => prot_G01309  (chloroplast)
   Genes: ATTul_0_5G35710

568. usage_prot_G01310
   prot_pool => prot_G01310  (chloroplast)
   Genes: ATTul_0_5G47800

569. usage_prot_G01323
   prot_pool => prot_G01323  (chloroplast)
   Genes: ATTul_0_5G22340

570. usage_prot_G01324
   prot_pool => prot_G01324  (chloroplast)
   Genes: ATTul_0_5G49700

571. usage_prot_G01325
   prot_pool => prot_G01325  (chloroplast)
   Genes: ATTul_0_5G56180

572. usage_prot_G01330
   prot_pool => prot_G01330  (chloroplast)
   Genes: ATTul_0_5G36380

573. usage_prot_G01331
   prot_pool => prot_G01331  (chloroplast)
   Genes: ATTul_0_5G53290

574. usage_prot_G01336
   prot_pool => prot_G01336  (chloroplast)
   Genes: ATTul_0_5G29270

575. usage_prot_G01337
   prot_pool => prot_G01337  (chloroplast)
   Genes: ATTul_0_5G51110

576. usage_prot_G01339
   prot_pool => prot_G01339  (chloroplast)
   Genes: ATTul_0_5G41560

577. usage_prot_G01343
   prot_pool => prot_G01343  (chloroplast)
   Genes: ATTul_0_5G16870

578. usage_prot_G01345
   prot_pool => prot_G01345  (chloroplast)
   Genes: ATTul_0_5G52120

579. usage_prot_G01349
   prot_pool => prot_G01349  (chloroplast)
   Genes: ATTul_0_5G14270

580. usage_prot_G01350
   prot_pool => prot_G01350  (chloroplast)
   Genes: ATTul_0_5G64470

581. usage_prot_G01355
   prot_pool => prot_G01355  (chloroplast)
   Genes: ATTul_0_5G35490

582. usage_prot_G01362
   prot_pool => prot_G01362  (chloroplast)
   Genes: ATTul_0_5G59730

583. usage_prot_G01364
   prot_pool => prot_G01364  (chloroplast)
   Genes: ATTul_0_5G14280

584. usage_prot_G01367
   prot_pool => prot_G01367  (chloroplast)
   Genes: ATTul_0_5G21110

585. usage_prot_G01389
   prot_pool => prot_G01389  (chloroplast)
   Genes: ATTul_0_5G37650

586. usage_prot_G01403
   prot_pool => prot_G01403  (chloroplast)
   Genes: ATTul_0_5G25500

587. usage_prot_G01405
   prot_pool => prot_G01405  (chloroplast)
   Genes: ATTul_0_5G51470

588. usage_prot_G01409
   prot_pool => prot_G01409  (chloroplast)
   Genes: ATTul_0_5G48710

589. usage_prot_G01420
   prot_pool => prot_G01420  (chloroplast)
   Genes: ATTul_0_5G44780

590. usage_prot_G01427
   prot_pool => prot_G01427  (chloroplast)
   Genes: ATTul_0_5G13360

591. usage_prot_G01430
   prot_pool => prot_G01430  (chloroplast)
   Genes: ATTul_0_5G10200

592. usage_prot_G01440
   prot_pool => prot_G01440  (chloroplast)
   Genes: ATTul_0_5G20830

593. usage_prot_G01443
   prot_pool => prot_G01443  (chloroplast)
   Genes: ATTul_0_5G12960

594. usage_prot_G01454
   prot_pool => prot_G01454  (chloroplast)
   Genes: ATTul_0_5G30900

595. usage_prot_G01456
   prot_pool => prot_G01456  (chloroplast)
   Genes: ATTul_0_5G64700

596. usage_prot_G01458
   prot_pool => prot_G01458  (chloroplast)
   Genes: ATTul_0_5G23960

597. usage_prot_G01478
   prot_pool => prot_G01478  (chloroplast)
   Genes: ATTul_0_5G59900

598. usage_prot_G01480
   prot_pool => prot_G01480  (chloroplast)
   Genes: ATTul_0_5G49510

599. usage_prot_G01483
   prot_pool => prot_G01483  (chloroplast)
   Genes: ATTul_0_5G29260

600. usage_prot_G01486
   prot_pool => prot_G01486  (chloroplast)
   Genes: ATTul_0_5G23110

601. usage_prot_G01488
   prot_pool => prot_G01488  (chloroplast)
   Genes: ATTul_0_5G61530

602. usage_prot_G01491
   prot_pool => prot_G01491  (chloroplast)
   Genes: ATTul_0_5G63090

603. usage_prot_G01493
   prot_pool => prot_G01493  (chloroplast)
   Genes: ATTul_0_5G31020

604. usage_prot_G01495
   prot_pool => prot_G01495  (chloroplast)
   Genes: ATTul_0_5G47060

605. usage_prot_G01501
   prot_pool => prot_G01501  (chloroplast)
   Genes: ATTul_0_5G32420

606. usage_prot_G01503
   prot_pool => prot_G01503  (chloroplast)
   Genes: ATTul_0_5G35390

607. usage_prot_G01511
   prot_pool => prot_G01511  (chloroplast)
   Genes: ATTul_0_5G10590

608. usage_prot_G01518
   prot_pool => prot_G01518  (chloroplast)
   Genes: ATTul_0_5G17360

609. usage_prot_G01519
   prot_pool => prot_G01519  (chloroplast)
   Genes: ATTul_0_5G20820

610. usage_prot_G01520
   prot_pool => prot_G01520  (chloroplast)
   Genes: ATTul_0_5G22440

611. usage_prot_G01523
   prot_pool => prot_G01523  (chloroplast)
   Genes: ATTul_0_5G29160

612. usage_prot_G01527
   prot_pool => prot_G01527  (chloroplast)
   Genes: ATTul_0_5G35850

613. usage_prot_G01528
   prot_pool => prot_G01528  (chloroplast)
   Genes: ATTul_0_5G28350

614. usage_prot_G01538
   prot_pool => prot_G01538  (chloroplast)
   Genes: ATTul_0_5G62480

615. usage_prot_G01540
   prot_pool => prot_G01540  (chloroplast)
   Genes: ATTul_0_5G61020

616. usage_prot_G01542
   prot_pool => prot_G01542  (chloroplast)
   Genes: ATTul_0_5G42660

617. usage_prot_G01547
   prot_pool => prot_G01547  (chloroplast)
   Genes: ATTul_0_5G26160

618. usage_prot_G01552
   prot_pool => prot_G01552  (chloroplast)
   Genes: ATTul_0_5G29430

619. usage_prot_G01553
   prot_pool => prot_G01553  (chloroplast)
   Genes: ATTul_0_5G51030

620. usage_prot_G01562
   prot_pool => prot_G01562  (chloroplast)
   Genes: ATTul_0_CG10050

621. usage_prot_G01569
   prot_pool => prot_G01569  (chloroplast)
   Genes: ATTul_0_CG10200

622. usage_prot_G01571
   prot_pool => prot_G01571  (chloroplast)
   Genes: ATTul_0_CG10310

623. usage_prot_G01572
   prot_pool => prot_G01572  (chloroplast)
   Genes: ATTul_0_CG10930

624. usage_prot_G01574
   prot_pool => prot_G01574  (chloroplast)
   Genes: ATTul_0_CG10400

625. usage_prot_G01575
   prot_pool => prot_G01575  (chloroplast)
   Genes: ATTul_0_CG10290

626. usage_prot_G01577
   prot_pool => prot_G01577  (chloroplast)
   Genes: ATTul_0_CG10180

627. usage_prot_G01579
   prot_pool => prot_G01579  (chloroplast)
   Genes: ATTul_0_CG10850

628. usage_prot_G01583
   prot_pool => prot_G01583  (chloroplast)
   Genes: ATTul_0_CG10060

629. usage_prot_G01584
   prot_pool => prot_G01584  (chloroplast)
   Genes: ATTul_0_CG10380

630. usage_prot_G01591
   prot_pool => prot_G01591  (chloroplast)
   Genes: ATTul_0_CG10600

631. usage_prot_G01599
   prot_pool => prot_G01599  (chloroplast)
   Genes: ATTul_0_CG10550

632. usage_prot_G01604
   prot_pool => prot_G01604  (chloroplast)
   Genes: ATTul_0_CG10360

633. usage_prot_G01606
   prot_pool => prot_G01606  (chloroplast)
   Genes: ATTul_0_CG10440

634. usage_prot_G01611
   prot_pool => prot_G01611  (chloroplast)
   Genes: ATTul_0_CG11030

635. usage_prot_G01614
   prot_pool => prot_G01614  (chloroplast)
   Genes: ATTul_0_CG10220

636. usage_prot_G01617
   prot_pool => prot_G01617  (chloroplast)
   Genes: ATTul_0_CG10330

637. usage_prot_G01620
   prot_pool => prot_G01620  (chloroplast)
   Genes: ATTul_0_CG10420

638. usage_prot_G01622
   prot_pool => prot_G01622  (chloroplast)
   Genes: ATTul_0_CG10450

639. usage_prot_G01623
   prot_pool => prot_G01623  (chloroplast)
   Genes: ATTul_0_CG10430

640. usage_prot_G01624
   prot_pool => prot_G01624  (chloroplast)
   Genes: ATTul_0_CG10140

641. usage_prot_G01625
   prot_pool => prot_G01625  (chloroplast)
   Genes: ATTul_0_CG10540

642. usage_prot_G01626
   prot_pool => prot_G01626  (chloroplast)
   Genes: ATTul_0_CG10320

643. usage_prot_G01627
   prot_pool => prot_G01627  (chloroplast)
   Genes: ATTul_0_CG10990

644. usage_prot_G01630
   prot_pool => prot_G01630  (chloroplast)
   Genes: ATTul_0_CG11020

645. usage_prot_G01631
   prot_pool => prot_G01631  (chloroplast)
   Genes: ATTul_0_CG10090

646. usage_prot_G01636
   prot_pool => prot_G01636  (chloroplast)
   Genes: ATTul_0_CG10260

647. usage_prot_G01646
   prot_pool => prot_G01646  (chloroplast)
   Genes: ATTul_0_CG10670

648. usage_prot_G01647
   prot_pool => prot_G01647  (chloroplast)
   Genes: ATTul_0_CG10100

649. usage_prot_G01648
   prot_pool => prot_G01648  (chloroplast)
   Genes: ATTul_0_CG10590

650. usage_prot_G01649
   prot_pool => prot_G01649  (chloroplast)
   Genes: ATTul_0_CG10940

651. usage_prot_G01651
   prot_pool => prot_G01651  (chloroplast)
   Genes: ATTul_0_CG10280

652. usage_prot_G01652
   prot_pool => prot_G01652  (chloroplast)
   Genes: ATTul_0_CG10500

653. usage_prot_G01658
   prot_pool => prot_G01658  (chloroplast)
   Genes: ATTul_0_CG10040

654. usage_prot_G01660
   prot_pool => prot_G01660  (chloroplast)
   Genes: ATTul_0_CG10410

655. usage_prot_G01661
   prot_pool => prot_G01661  (chloroplast)
   Genes: ATTul_0_CG10390

656. usage_prot_G01663
   prot_pool => prot_G01663  (chloroplast)
   Genes: ATTul_0_CG10300

657. usage_prot_G01664
   prot_pool => prot_G01664  (chloroplast)
   Genes: ATTul_0_CG10210

658. usage_prot_G01665
   prot_pool => prot_G01665  (chloroplast)
   Genes: ATTul_0_CG10660

659. usage_prot_G01666
   prot_pool => prot_G01666  (chloroplast)
   Genes: ATTul_0_CG11000

660. usage_prot_O23553
   prot_pool => prot_O23553  (chloroplast)
   Genes: At4g17090

661. usage_prot_P25853
   prot_pool => prot_P25853  (chloroplast)
   Genes: At4g15210

662. usage_prot_P32068
   prot_pool => prot_P32068  (chloroplast)
   Genes: At5g05730

663. usage_prot_P55230
   prot_pool => prot_P55230  (chloroplast)
   Genes: At1g27680

664. usage_prot_P56759
   prot_pool => prot_P56759  (chloroplast)
   Genes: AtCg00130

665. usage_prot_P56760
   prot_pool => prot_P56760  (chloroplast)
   Genes: AtCg00140

666. usage_prot_P56765
   prot_pool => prot_P56765  (chloroplast)
   Genes: AtCg00500

667. usage_prot_P56768
   prot_pool => prot_P56768  (chloroplast)
   Genes: AtCg00510

668. usage_prot_P56769
   prot_pool => prot_P56769  (chloroplast)
   Genes: AtCg00630

669. usage_prot_P56779
   prot_pool => prot_P56779  (chloroplast)
   Genes: AtCg00580

670. usage_prot_P56781
   prot_pool => prot_P56781  (chloroplast)
   Genes: AtCg00550

671. usage_prot_P56782
   prot_pool => prot_P56782  (chloroplast)
   Genes: AtCg00070

672. usage_prot_P56790
   prot_pool => prot_P56790  (chloroplast)
   Genes: AtCg00300

673. usage_prot_P60129
   prot_pool => prot_P60129  (chloroplast)
   Genes: AtCg00560

674. usage_prot_P61839
   prot_pool => prot_P61839  (chloroplast)
   Genes: AtCg00690

675. usage_prot_P62090
   prot_pool => prot_P62090  (chloroplast)
   Genes: AtCg01060

676. usage_prot_P62095
   prot_pool => prot_P62095  (chloroplast)
   Genes: AtCg00570

677. usage_prot_P62100
   prot_pool => prot_P62100  (chloroplast)
   Genes: AtCg00080

678. usage_prot_P62109
   prot_pool => prot_P62109  (chloroplast)
   Genes: AtCg00220

679. usage_prot_P62113
   prot_pool => prot_P62113  (chloroplast)
   Genes: AtCg00700

680. usage_prot_P93836
   prot_pool => prot_P93836  (chloroplast)
   Genes: At1g06570

681. usage_prot_Q42565
   prot_pool => prot_Q42565  (chloroplast)
   Genes: At1g25220

682. usage_prot_Q7XA78
   prot_pool => prot_Q7XA78  (chloroplast)
   Genes: At1g03055

683. usage_prot_Q7XJM2
   prot_pool => prot_Q7XJM2  (chloroplast)
   Genes: At2g44990

684. usage_prot_Q8L762
   prot_pool => prot_Q8L762  (chloroplast)
   Genes: At2g32290

685. usage_prot_Q8VY26
   prot_pool => prot_Q8VY26  (chloroplast)
   Genes: At4g32810

686. usage_prot_Q8VY77
   prot_pool => prot_Q8VY77  (chloroplast)
   Genes: At1g27695

687. usage_prot_Q8VYW2
   prot_pool => prot_Q8VYW2  (chloroplast)
   Genes: At5g18670

688. usage_prot_Q9FE37
   prot_pool => prot_Q9FE37  (chloroplast)
   Genes: At1g24909

689. usage_prot_Q9FJM5
   prot_pool => prot_Q9FJM5  (chloroplast)
   Genes: At5g57890

690. usage_prot_Q9FXK1
   prot_pool => prot_Q9FXK1  (chloroplast)
   Genes: At1g24807

691. usage_prot_Q9M903
   prot_pool => prot_Q9M903  (chloroplast)
   Genes: At3g06960

692. usage_prot_Q9SD76
   prot_pool => prot_Q9SD76  (chloroplast)
   Genes: At3g46970

693. D-alanine:D-alanine ligase (ADP-forming)
   Adenosine 5-triphosphate + 2 D-Alanine => Adenosine 5-diphosphate + Orthophosphate + H+, proton + D-Alanyl-D-alanine  (chloroplast)
   Note: Evidence and GPR from Uniprot or BRENDA

694. ATP:Sedoheptulose 7-phosphate 1-phosphotransferase, EC 2.7.1.11
   Adenosine 5-triphosphate + Sedoheptulose 7-phosphate => Adenosine 5-diphosphate + H+, proton + Sedoheptulose 1,7-bisphosphate  (chloroplast)
   Genes: ATTul_0_2G22310

695. ATP:Sedoheptulose 7-phosphate 1-phosphotransferase, EC 2.7.1.11
   Adenosine 5-triphosphate + Sedoheptulose 7-phosphate => Adenosine 5-diphosphate + H+, proton + Sedoheptulose 1,7-bisphosphate  (chloroplast)
   Genes: ATTul_0_5G59900

696. Peptidylproline cis-trans-isomerase
   Peptidylproline (omega=180) => Peptidylproline (omega=0)  (chloroplast)
   Genes: ATTul_0_3G10540

697. Peptidylproline cis-trans-isomerase (reversible)
   Peptidylproline (omega=0) => Peptidylproline (omega=180)  (chloroplast)
   Genes: ATTul_0_3G10540

698. Peptidylproline cis-trans-isomerase
   Peptidylproline (omega=180) => Peptidylproline (omega=0)  (chloroplast)
   Genes: ATTul_0_3G56500

699. Peptidylproline cis-trans-isomerase (reversible)
   Peptidylproline (omega=0) => Peptidylproline (omega=180)  (chloroplast)
   Genes: ATTul_0_3G56500

700. Peptidylproline cis-trans-isomerase
   Peptidylproline (omega=180) => Peptidylproline (omega=0)  (chloroplast)
   Genes: ATTul_0_4G47160

701. Peptidylproline cis-trans-isomerase (reversible)
   Peptidylproline (omega=0) => Peptidylproline (omega=180)  (chloroplast)
   Genes: ATTul_0_4G47160

702. Peptidylproline cis-trans-isomerase
   Peptidylproline (omega=180) => Peptidylproline (omega=0)  (chloroplast)
   Genes: ATTul_0_5G20830

703. Peptidylproline cis-trans-isomerase (reversible)
   Peptidylproline (omega=0) => Peptidylproline (omega=180)  (chloroplast)
   Genes: ATTul_0_5G20830

704. Peptidylproline cis-trans-isomerase
   Peptidylproline (omega=180) => Peptidylproline (omega=0)  (chloroplast)
   Genes: ATTul_0_5G35350

705. Peptidylproline cis-trans-isomerase (reversible)
   Peptidylproline (omega=0) => Peptidylproline (omega=180)  (chloroplast)
   Genes: ATTul_0_5G35350

706. Peptidylproline cis-trans-isomerase
   Peptidylproline (omega=180) => Peptidylproline (omega=0)  (chloroplast)
   Genes: ATTul_0_5G44530

707. Peptidylproline cis-trans-isomerase (reversible)
   Peptidylproline (omega=0) => Peptidylproline (omega=180)  (chloroplast)
   Genes: ATTul_0_5G44530

708. sedoheptulose-7-phosphate:D-glyceraldehyde-3-phosphate glycolaldehydetransferase;
   D-Ribose 5-phosphate + Aminofructose 6-phosphate => Sedoheptulose 7-phosphate + Iminoerythrose 4-phosphate  (chloroplast)
   Genes: ATTul_0_2G44070

709. sedoheptulose-7-phosphate:D-glyceraldehyde-3-phosphate glycolaldehydetransferase; (reversible)
   Sedoheptulose 7-phosphate + Iminoerythrose 4-phosphate => D-Ribose 5-phosphate + Aminofructose 6-phosphate  (chloroplast)
   Genes: ATTul_0_2G44070

710. sedoheptulose-7-phosphate:D-glyceraldehyde-3-phosphate glycolaldehydetransferase;
   D-Ribose 5-phosphate + Aminofructose 6-phosphate => Sedoheptulose 7-phosphate + Iminoerythrose 4-phosphate  (chloroplast)
   Genes: ATTul_0_3G55330

711. sedoheptulose-7-phosphate:D-glyceraldehyde-3-phosphate glycolaldehydetransferase; (reversible)
   Sedoheptulose 7-phosphate + Iminoerythrose 4-phosphate => D-Ribose 5-phosphate + Aminofructose 6-phosphate  (chloroplast)
   Genes: ATTul_0_3G55330